Pyrimidine metabolism in Azorhizobium caulinodans ORS 571
Subsystem of KBase model GCF_000010525.1, a genome-scale metabolic model of Azorhizobium caulinodans ORS 571. It holds 33 reactions and 29 genes.
The model file names no subsystems; reactions are grouped by the subsystem or pathway that their identifiers have in BiGG, VMH, KEGG or MetaCyc, so a group may be only a fragment of its pathway.

reaction | equation | compartment | EC | gene rule | PMID
rxn00364_c0: ATP:CMP phosphotransferase | ATP + CMP + H+ <=> ADP + CDP | cytosol | 2.7.4.14, 2.7.4.25 | AZC_RS20180 | -
rxn00409_c0: ATP:CDP phosphotransferase | ATP + CDP <=> ADP + CTP | cytosol | 2.7.4.6 | AZC_RS21310 | -
rxn00410_c0: UTP:ammonia ligase(ADP-forming) | ATP + NH3 + UTP <=> ADP + Phosphate + CTP + 2 H+ | cytosol | 6.3.4.2 | AZC_RS15825 | -
rxn00407_c0: CTP aminohydrolase | H2O + CTP + H+ => NH3 + UTP | cytosol | 3.5.4.13 | AZC_RS20620 | -
rxn00412_c0: UTP:L-glutamine amido-ligase (ADP-forming) | H2O + ATP + L-Glutamine + UTP => ADP + Phosphate + L-Glutamate + CTP + 2 H+ | cytosol | 6.3.4.2 | AZC_RS15825 | -
rxn05235_c0: 2'-Deoxyuridine 5'-triphosphate:oxydized-thioredoxin 2'-oxidoreductase | CTP + trdrd => H2O + dCTP + trdox | cytosol | 1.17.4.2 | - | -
rxn01673_c0: ATP:dCDP phosphotransferase | ATP + dCDP <=> ADP + dCTP | cytosol | 2.7.4.6 | AZC_RS21310 | -
rxn01672_c0: dCTP aminohydrolase | H2O + H+ + dCTP => NH3 + dUTP | cytosol | 3.5.4.13 | AZC_RS20620 | -
rxn01678_c0: ATP:dUDP phosphotransferase | ATP + dUDP <=> ADP + dUTP | cytosol | 2.7.4.6 | AZC_RS21310 | -
rxn01519_c0: dUTP nucleotidohydrolase | H2O + dUTP => PPi + 2 H+ + dUMP | cytosol | 3.6.1.19, 3.6.1.23 | AZC_RS03615 | -
rxn01521_c0: 2'-Deoxyuridine 5'-monophosphate phosphohydrolase | H2O + dUMP => Phosphate + Deoxyuridine | cytosol | 3.1.3.5 | AZC_RS06275 | -
rxn01520_c0: 5,10-Methylenetetrahydrofolate:dUMP C-methyltransferase | 5-10-Methylenetetrahydrofolate + dUMP => dTMP + Dihydrofolate | cytosol | 2.1.1.45 | - | -
rxn01513_c0: ATP:dTMP phosphotransferase | ATP + H+ + dTMP <=> ADP + dTDP | cytosol | 2.7.4.12, 2.7.4.13, 2.7.4.9 | AZC_RS11255 | -
rxn01512_c0: ATP:dTDP phosphotransferase | ATP + dTDP <=> ADP + TTP | cytosol | 2.7.4.6 | AZC_RS21310 | -
rxn05289_c0: NADPH:oxidized-thioredoxin oxidoreductase | NADPH + H+ + trdox <=> NADP + trdrd | cytosol | 1.6.4.5, 1.8.1.9 | AZC_RS05895 | -
rxn00117_c0: ATP:UDP phosphotransferase | ATP + UDP <=> ADP + UTP | cytosol | 2.7.4.6 | AZC_RS21310 | -
rxn01219_c0: ATP:dCMP phosphotransferase | ATP + H+ + dCMP <=> ADP + dCDP | cytosol | 2.7.4.14, 2.7.4.25 | AZC_RS20180 | -
rxn00717_c0: Cytosine aminohydrolase | H2O + H+ + Cytosine => NH3 + Uracil | cytosol | 3.5.4.1 | AZC_RS10085 | -
rxn00776_c0: uracil hydro-lyase (adding D-ribose 5-phosphate;pseudouridine-5'-phosphate-forming) | Uracil + ribose-5-phosphate => H2O + Pseudouridine 5'-phosphate | cytosol | 3.2.-.-, 4.2.1.70 | (AZC_RS00115 and AZC_RS04055) or (AZC_RS21835 and AZC_RS12370 and AZC_RS13055) | -
rxn01362_c0: Orotidine-5'-phosphate:diphosphate phospho-alpha-D-ribosyl-transferase | PRPP + Orotate => PPi + H+ + Orotidylic acid | cytosol | 2.4.2.10 | AZC_RS23765 | -
rxn00710_c0: orotidine-5'-phosphate carboxy-lyase (UMP-forming) | H+ + Orotidylic acid => CO2 + UMP | cytosol | 4.1.1.23 | AZC_RS00800 | -
rxn00119_c0: ATP:UMP phosphotransferase | ATP + H+ + UMP => ADP + UDP | cytosol | 2.7.4.14, 2.7.4.22, 2.7.4.4 | - | -
rxn01465_c0: (S)-Dihydroorotate amidohydrolase | H2O + S-Dihydroorotate <=> H+ + N-Carbamoyl-L-aspartate | cytosol | 3.5.2.3 | AZC_RS14740 and AZC_RS08370 and AZC_RS19995 | -
rxn00707_c0: ITP:cytidine 5'-phosphotransferase | ITP + Cytidine <=> CMP + H+ + IDP | cytosol | 2.7.1.48 | AZC_RS20180 | -
rxn01146_c0: thymidine:phosphate deoxy-alpha-D-ribosyltransferase | Phosphate + Thymidine <=> Thymine + deoxyribose-1-phosphate | cytosol | 2.4.2.2, 2.4.2.4 | AZC_RS12765 | -
rxn01025_c0: 5-Methylcytosine aminohydrolase | H2O + H+ + 5-Methylcytosine => NH3 + Thymine | cytosol | 3.5.4.1 | AZC_RS10085 | -
rxn00714_c0: P1,P4-bis(5'-uridyl)-tetraphosphate uridylohydrolase | H2O + UppppU => UTP + H+ + UMP | cytosol | 3.6.1.17 | AZC_RS09410 | -
rxn00414_c0: hydrogen-carbonate:L-glutamine amido-ligase (ADP-forming, carbamate-phosphorylating) | H2O + 2 ATP + L-Glutamine + H2CO3 => 2 ADP + Phosphate + L-Glutamate + 2 H+ + Carbamoylphosphate | cytosol | 6.3.5.5 | AZC_RS05880 and AZC_RS18745 | -
rxn01018_c0: Carbamoyl-phosphate:L-aspartate carbamoyltransferase | L-Aspartate + Carbamoylphosphate => Phosphate + H+ + N-Carbamoyl-L-aspartate | cytosol | 2.1.3.2 | AZC_RS14745 | -
rxn01626_c0: 5,6-Dihydrouracil amidohydrolase | H2O + Hydrouracil => H+ + 3-Ureidopropanoate | cytosol | 3.5.2.2 | AZC_RS10190 and AZC_RS13830 | -
rxn00654_c0: N-Carbamoyl-beta-alanine amidohydrolase | H2O + 2 H+ + 3-Ureidopropanoate => CO2 + NH3 + beta-Alanine | cytosol | 3.5.1.6 | AZC_RS12630 and AZC_RS10095 and AZC_RS07990 | -
rxn02190_c0: 5,6-Dihydrothymine amidohydrolase | H2O + Dihydrothymine => H+ + 3-Ureidoisobutyrate | cytosol | 3.5.2.2 | AZC_RS10190 and AZC_RS13830 | -
rxn03188_c0: 3-Ureidoisobutyrate amidohydrolase | H2O + 2 H+ + 3-Ureidoisobutyrate => CO2 + NH3 + 3-Aminoisobutanoate | cytosol | 3.5.1.6 | AZC_RS12630 and AZC_RS10095 and AZC_RS07990 | -